Pathway: Microbial metabolism in diverse environments - Pseudomonas izuensis (part 1 of 3)
KEGG pathway piz01120
Organism: Pseudomonas izuensis (Prokaryotes > Bacteria > other Gammaproteobacteria > Pseudomonas)
Derived from the reference map by orthology, which does not show that the pathway is active here.
Class: Pathway map

## Pentose phosphate pathway (Pentose phosphate cycle) (module M00004, complete in this genome)
1) beta-D-Glucose 6-phosphate <=> D-Glucono-1,5-lactone 6-phosphate. beta-D-Glucose 6-phosphate + NADP+ <=> D-Glucono-1,5-lactone 6-phosphate + NADPH + H+ (R02736, EC 1.1.1.363, 1.1.1.49). Catalysed by glucose-6-phosphate 1-dehydrogenase: LAB08_R30710, zwf (LAB08_R48170). Alternatively: beta-D-Glucose 6-phosphate + NAD+ <=> D-Glucono-1,5-lactone 6-phosphate + NADH + H+ (R10907, EC 1.1.1.363). Catalysed by glucose-6-phosphate 1-dehydrogenase: LAB08_R30710, zwf.
2) D-Glucono-1,5-lactone 6-phosphate <=> 6-Phospho-D-gluconate. D-Glucono-1,5-lactone 6-phosphate + H2O <=> 6-Phospho-D-gluconate (R02035, EC 3.1.1.31). Catalysed by 6-phosphogluconolactonase: pgl (LAB08_R48160); 6-phosphogluconolactonase: LAB08_R31650.
3) 6-Phospho-D-gluconate <=> D-Ribulose 5-phosphate. 6-Phospho-D-gluconate + NADP+ <=> D-Ribulose 5-phosphate + CO2 + NADPH + H+ (R01528, EC 1.1.1.44). Catalysed by 6-phosphogluconate dehydrogenase: gnd (LAB08_R30720). Alternatively: 6-Phospho-D-gluconate + NAD+ <=> D-Ribulose 5-phosphate + CO2 + NADH + H+ (R10221, EC 1.1.1.343). Catalysed by 6-phosphogluconate dehydrogenase: gnd.
4) D-Ribulose 5-phosphate <=> D-Xylulose 5-phosphate (R01529, EC 5.1.3.1). Catalysed by ribulose-phosphate 3-epimerase: rpe (LAB08_R55220).
5) From the product of step 3: D-Ribulose 5-phosphate <=> D-Ribose 5-phosphate. D-Ribose 5-phosphate <=> D-Ribulose 5-phosphate (R01056, EC 5.3.1.6). Catalysed by ribose 5-phosphate isomerase A: rpiA (LAB08_R57690).
6) D-Ribose 5-phosphate + D-Xylulose 5-phosphate <=> Sedoheptulose 7-phosphate + D-Glyceraldehyde 3-phosphate. Sedoheptulose 7-phosphate + D-Glyceraldehyde 3-phosphate <=> D-Ribose 5-phosphate + D-Xylulose 5-phosphate (R01641, EC 2.2.1.1). Catalysed by transketolase: LAB08_R23140, LAB08_R23150, LAB08_R23510, LAB08_R23520, tkt (LAB08_R56580).
7) Sedoheptulose 7-phosphate + D-Glyceraldehyde 3-phosphate <=> D-Erythrose 4-phosphate + D-Fructose 6-phosphate (R08575, EC 2.2.1.2). Catalysed by transaldolase: tal (LAB08_R17170).
8) D-Erythrose 4-phosphate + D-Xylulose 5-phosphate <=> D-Fructose 6-phosphate + D-Glyceraldehyde 3-phosphate. D-Fructose 6-phosphate + D-Glyceraldehyde 3-phosphate <=> D-Erythrose 4-phosphate + D-Xylulose 5-phosphate (R01067, EC 2.2.1.1). Catalysed by transketolase: LAB08_R23140, LAB08_R23150, LAB08_R23510, LAB08_R23520, tkt.
9) D-Fructose 6-phosphate <=> alpha-D-Glucose 6-phosphate. alpha-D-Glucose 6-phosphate <=> D-Fructose 6-phosphate (R13199, EC 5.3.1.9). Catalysed by glucose-6-phosphate isomerase: pgi (LAB08_R52130).
10) alpha-D-Glucose 6-phosphate <=> beta-D-Glucose 6-phosphate (R02739, EC 5.1.3.15, 5.3.1.9). Catalysed by glucose-6-phosphate 1-epimerase: LAB08_R59660; glucose-6-phosphate isomerase: pgi.

## Lysine degradation, bacteria, L-lysine => glutarate => succinate/acetyl-CoA (module M00957, complete in this genome)
1) L-Lysine <=> 5-Aminopentanamide. L-Lysine + Oxygen <=> 5-Aminopentanamide + CO2 + H2O (R00449, EC 1.13.12.2). Catalysed by lysine 2-monooxygenase: LAB08_R55580.
2) 5-Aminopentanamide <=> 5-Aminopentanoate. 5-Aminopentanamide + H2O <=> 5-Aminopentanoate + Ammonia (R02273, EC 3.5.1.30). Catalysed by 5-aminopentanamidase: LAB08_R55590.
3) 5-Aminopentanoate <=> 5-Oxopentanoate. 5-Aminopentanoate + 2-Oxoglutarate <=> 5-Oxopentanoate + L-Glutamate (R02274, EC 2.6.1.48). Catalysed by 4-aminobutyrate aminotransferase / (S)-3-amino-2-methylpropionate transaminase / 5-aminovalerate transaminase: LAB08_R10100; 5-aminovalerate/4-aminobutyrate aminotransferase: gabT (LAB08_R01780).
4) 5-Oxopentanoate <=> Glutarate. 5-Oxopentanoate + NAD+ + H2O <=> Glutarate + NADH + H+ (R02401, EC 1.2.1.20). Catalysed by succinate-semialdehyde dehydrogenase / glutarate-semialdehyde dehydrogenase: gabD (LAB08_R01770), LAB08_R21290, LAB08_R38240.
5) Glutarate + 2-Oxoglutarate <=> (S)-2-Hydroxyglutarate + Succinate. Reaction R12216. No gene is listed for this step.
6) (S)-2-Hydroxyglutarate <=> 2-Oxoglutarate. Reaction R12217. No gene is listed for this step.
7) From the product of step 4: Glutarate <=> Glutaryl-CoA. Glutarate + Succinyl-CoA <=> Glutaryl-CoA + Succinate (R13035, EC 2.8.3.-). Catalysed by glutaryl-CoA transferase: LAB08_R01110, LAB08_R24710.
8) Glutaryl-CoA <=> Crotonoyl-CoA. Glutaryl-CoA + Electron-transferring flavoprotein <=> Crotonoyl-CoA + Reduced electron-transferring flavoprotein + CO2 (R02488, EC 1.3.8.6). Catalysed by glutaryl-CoA dehydrogenase: LAB08_R01100.
9) Crotonoyl-CoA <=> (S)-3-Hydroxybutanoyl-CoA. (S)-3-Hydroxybutanoyl-CoA <=> Crotonoyl-CoA + H2O (R03026, EC 4.2.1.17). Catalysed by enoyl-CoA hydratase: LAB08_R27350, LAB08_R41720; 3-hydroxyacyl-CoA dehydrogenase / enoyl-CoA hydratase / 3-hydroxybutyryl-CoA epimerase: LAB08_R43840; 3-hydroxyacyl-CoA dehydrogenase / enoyl-CoA hydratase / 3-hydroxybutyryl-CoA epimerase / enoyl-CoA isomerase: fadB (LAB08_R16830).
10) (S)-3-Hydroxybutanoyl-CoA <=> Acetoacetyl-CoA. (S)-3-Hydroxybutanoyl-CoA + NAD+ <=> Acetoacetyl-CoA + NADH + H+ (R01975, EC 1.1.1.35). Catalysed by 3-hydroxyacyl-CoA dehydrogenase / enoyl-CoA hydratase / 3-hydroxybutyryl-CoA epimerase: LAB08_R43840; 3-hydroxyacyl-CoA dehydrogenase / enoyl-CoA hydratase / 3-hydroxybutyryl-CoA epimerase / enoyl-CoA isomerase: fadB; 3-hydroxyacyl-CoA dehydrogenase: LAB08_R35710.
11) Acetoacetyl-CoA <=> Acetyl-CoA. 2 Acetyl-CoA <=> CoA + Acetoacetyl-CoA (R00238, EC 2.3.1.16, 2.3.1.9). Catalysed by acetyl-CoA C-acetyltransferase: LAB08_R06190, LAB08_R20300, LAB08_R25180, LAB08_R27330, LAB08_R35720, LAB08_R40650, LAB08_R41020, LAB08_R42000, LAB08_R43760, LAB08_R43850; acetyl-CoA acyltransferase: LAB08_R14770, fadA (LAB08_R16840).

## Benzoate degradation, benzoate => catechol / methylbenzoate => methylcatechol (module M00551, complete in this genome)
1) Benzoate <=> (1R,6S)-1,6-Dihydroxycyclohexa-2,4-diene-1-carboxylate. Benzoate + NADH + H+ + Oxygen <=> (1R,6S)-1,6-Dihydroxycyclohexa-2,4-diene-1-carboxylate + NAD+ (R05621, EC 1.14.12.10). Catalysed by benzoate/toluate 1,2-dioxygenase subunit alpha: benA (LAB08_R37370); benzoate/toluate 1,2-dioxygenase subunit beta: benB (LAB08_R37360); benzoate/toluate 1,2-dioxygenase reductase component: LAB08_R37350.
2) (1R,6S)-1,6-Dihydroxycyclohexa-2,4-diene-1-carboxylate <=> Catechol. (1R,6S)-1,6-Dihydroxycyclohexa-2,4-diene-1-carboxylate + NAD+ <=> Catechol + NADH + CO2 + H+ (R00813, EC 1.3.1.25). Catalysed by dihydroxycyclohexadiene carboxylate dehydrogenase: LAB08_R37340.
3) New starting compound: Toluate <=> cis-1,2-Dihydroxy-4-methylcyclohexa-3,5-diene-1-carboxylate. Toluate + Oxygen + NADH + H+ <=> cis-1,2-Dihydroxy-4-methylcyclohexa-3,5-diene-1-carboxylate + NAD+ (R05290, EC 1.14.12.-). Catalysed by benzoate/toluate 1,2-dioxygenase subunit alpha: benA; benzoate/toluate 1,2-dioxygenase subunit beta: benB; benzoate/toluate 1,2-dioxygenase reductase component: LAB08_R37350.
4) cis-1,2-Dihydroxy-4-methylcyclohexa-3,5-diene-1-carboxylate <=> 4-Methylcatechol. cis-1,2-Dihydroxy-4-methylcyclohexa-3,5-diene-1-carboxylate + NAD+ <=> 4-Methylcatechol + CO2 + NADH + H+ (R05292, EC 1.3.1.67). Catalysed by dihydroxycyclohexadiene carboxylate dehydrogenase: LAB08_R37340.
5) New starting compound: o-Toluate <=> 1,2-Dihydroxy-6-methylcyclohexa-3,5-dienecarboxylate. o-Toluate + Oxygen + NADH + H+ <=> 1,2-Dihydroxy-6-methylcyclohexa-3,5-dienecarboxylate + NAD+ (R05428, EC 1.14.12.-). Catalysed by benzoate/toluate 1,2-dioxygenase subunit alpha: benA; benzoate/toluate 1,2-dioxygenase subunit beta: benB; benzoate/toluate 1,2-dioxygenase reductase component: LAB08_R37350.
6) 1,2-Dihydroxy-6-methylcyclohexa-3,5-dienecarboxylate <=> 2,3-Dihydroxytoluene. 1,2-Dihydroxy-6-methylcyclohexa-3,5-dienecarboxylate + NAD+ <=> 2,3-Dihydroxytoluene + NADH + CO2 + H+ (R05314, EC 1.3.1.68). Catalysed by dihydroxycyclohexadiene carboxylate dehydrogenase: LAB08_R37340.
7) New starting compound: m-Methylbenzoate <=> 1,6-Dihydroxy-5-methylcyclohexa-2,4-dienecarboxylate. m-Methylbenzoate + NADH + Oxygen + H+ <=> 1,6-Dihydroxy-5-methylcyclohexa-2,4-dienecarboxylate + NAD+ (R05665, EC 1.14.12.-). Catalysed by benzoate/toluate 1,2-dioxygenase subunit alpha: benA; benzoate/toluate 1,2-dioxygenase subunit beta: benB; benzoate/toluate 1,2-dioxygenase reductase component: LAB08_R37350.
8) 1,6-Dihydroxy-5-methylcyclohexa-2,4-dienecarboxylate <=> 2,3-Dihydroxytoluene. 1,6-Dihydroxy-5-methylcyclohexa-2,4-dienecarboxylate + NAD+ <=> 2,3-Dihydroxytoluene + CO2 + NADH + H+ (R05309, EC 1.3.1.-). Catalysed by dihydroxycyclohexadiene carboxylate dehydrogenase: LAB08_R37340.

## Methylcitrate cycle (module M00982, complete in this genome)
1) Oxaloacetate + Propanoyl-CoA <=> 2-Methylcitrate. 2-Methylcitrate + CoA <=> Propanoyl-CoA + Oxaloacetate + H2O (R00931, EC 2.3.3.5). Catalysed by 2-methylcitrate synthase: prpC (LAB08_R15620).
2) 2-Methylcitrate <=> 2-Methyl-trans-aconitate. 2-Methylcitrate <=> 2-Methyl-trans-aconitate + H2O (R11263, EC 4.2.1.117). Catalysed by 2-methylcitrate dehydratase (2-methyl-trans-aconitate forming): acnD (LAB08_R15630).
3) 2-Methyl-trans-aconitate <=> (Z)-But-2-ene-1,2,3-tricarboxylate (R11264, EC 5.3.3.-). Catalysed by 2-methylaconitate isomerase: prpF (LAB08_R15640).
* Alternative to steps 2-3: 2-Methylcitrate <=> (Z)-But-2-ene-1,2,3-tricarboxylate. 2-Methylcitrate <=> (Z)-But-2-ene-1,2,3-tricarboxylate + H2O (R04424, EC 4.2.1.79). Catalysed by 2-methylcitrate dehydratase: prpD (LAB08_R15650).
4) (Z)-But-2-ene-1,2,3-tricarboxylate <=> (2S,3R)-3-Hydroxybutane-1,2,3-tricarboxylate. (2S,3R)-3-Hydroxybutane-1,2,3-tricarboxylate <=> (Z)-But-2-ene-1,2,3-tricarboxylate + H2O (R04425, EC 4.2.1.99). Catalysed by aconitate hydratase 2 / 2-methylisocitrate dehydratase: acnB (LAB08_R24760), acnB (LAB08_R29080), acnB (LAB08_R32180); aconitate hydratase A / 2-methylisocitrate dehydratase: acnA (LAB08_R16720).
5) (2S,3R)-3-Hydroxybutane-1,2,3-tricarboxylate <=> Succinate. (2S,3R)-3-Hydroxybutane-1,2,3-tricarboxylate <=> Pyruvate + Succinate (R00409, EC 4.1.3.30). Catalysed by isocitrate/methylisocitrate lyase: aceA (LAB08_R39410); methylisocitrate lyase: prpB (LAB08_R15610).
6) Succinate <=> Fumarate. Quinone + Succinate <=> Hydroquinone + Fumarate (R02164, EC 1.3.5.1). Catalysed by succinate dehydrogenase flavoprotein subunit: LAB08_R45160; succinate dehydrogenase iron-sulfur subunit: LAB08_R45150; succinate dehydrogenase cytochrome b subunit: sdhC (LAB08_R45180); succinate dehydrogenase membrane anchor subunit: sdhD (LAB08_R45170).
7) Fumarate <=> (S)-Malate. (S)-Malate <=> Fumarate + H2O (R01082, EC 4.2.1.2). Catalysed by fumarate hydratase, class I: LAB08_R49090; fumarate hydratase, class II: LAB08_R07740, LAB08_R14800.
8) (S)-Malate <=> Oxaloacetate. (S)-Malate + Quinone <=> Oxaloacetate + Hydroquinone (R00361, EC 1.1.5.4). Catalysed by malate dehydrogenase (quinone): mqo (LAB08_R36860), mqo (LAB08_R51230).

## Entner-Doudoroff pathway, glucose-6P => glyceraldehyde-3P + pyruvate (module M00008, complete in this genome)
1) beta-D-Glucose 6-phosphate <=> D-Glucono-1,5-lactone 6-phosphate. Reaction R02736 (LAB08_R30710, zwf), as in step 1 of module M00004.
2) D-Glucono-1,5-lactone 6-phosphate <=> 6-Phospho-D-gluconate. Reaction R02035 (pgl, LAB08_R31650), as in step 2 of module M00004.
3) 6-Phospho-D-gluconate <=> 2-Dehydro-3-deoxy-6-phospho-D-gluconate. 6-Phospho-D-gluconate <=> 2-Dehydro-3-deoxy-6-phospho-D-gluconate + H2O (R02036, EC 4.2.1.12). Catalysed by phosphogluconate dehydratase: LAB08_R48290.
4) 2-Dehydro-3-deoxy-6-phospho-D-gluconate <=> D-Glyceraldehyde 3-phosphate + Pyruvate (R05605, EC 4.1.2.14). Catalysed by 2-dehydro-3-deoxyphosphogluconate aldolase / (4S)-4-hydroxy-2-oxoglutarate aldolase: LAB08_R48150.

## Assimilatory sulfate reduction, sulfate => H2S (module M00176, complete in this genome)
1) Sulfate <=> Adenylyl sulfate. ATP + Sulfate <=> Diphosphate + Adenylyl sulfate (R00529, EC 2.7.7.4). Catalysed by bifunctional enzyme CysN/CysC: cysN (LAB08_R08010); sulfate adenylyltransferase subunit 2: cysD (LAB08_R08000).
2) Adenylyl sulfate <=> 3'-Phosphoadenylyl sulfate. ATP + Adenylyl sulfate <=> ADP + 3'-Phosphoadenylyl sulfate (R00509, EC 2.7.1.25). Catalysed by adenylylsulfate kinase: cysC (LAB08_R04420); bifunctional enzyme CysN/CysC: cysN.
3) 3'-Phosphoadenylyl sulfate <=> Sulfite. Thioredoxin + 3'-Phosphoadenylyl sulfate <=> Thioredoxin disulfide + Sulfite + Adenosine 3',5'-bisphosphate (R02021, EC 1.8.4.8). Catalysed by phosphoadenosine phosphosulfate reductase: LAB08_R15540.
4) Sulfite <=> Hydrogen sulfide. Hydrogen sulfide + 3 NADP+ + 3 H2O <=> Sulfite + 3 NADPH + 3 H+ (R00858, EC 1.8.1.2). Catalysed by sulfite reductase (NADPH) flavoprotein alpha-component: LAB08_R07250, LAB08_R22780; sulfite reductase (NADPH) hemoprotein beta-component: LAB08_R24160, LAB08_R31380.

## Catechol ortho-cleavage, catechol => 3-oxoadipate (module M00568, complete in this genome)
1) Catechol <=> cis,cis-Muconate. Catechol + Oxygen <=> cis,cis-Muconate (R00817, EC 1.13.11.1). Catalysed by catechol 1,2-dioxygenase: catA (LAB08_R37420).
2) cis,cis-Muconate <=> (S)-5-Oxo-2,5-dihydrofuran-2-acetate (R06989, EC 5.5.1.1). Catalysed by muconate cycloisomerase: LAB08_R37440.
3) (S)-5-Oxo-2,5-dihydrofuran-2-acetate <=> 2-Oxo-2,3-dihydrofuran-5-acetate (R06990, EC 5.3.3.4). Catalysed by muconolactone D-isomerase: catC (LAB08_R37430).
4) 2-Oxo-2,3-dihydrofuran-5-acetate <=> 3-Oxoadipate. 2-Oxo-2,3-dihydrofuran-5-acetate + H2O <=> 3-Oxoadipate (R02991, EC 3.1.1.24). Catalysed by 3-oxoadipate enol-lactonase: pcaD (LAB08_R12090), LAB08_R46520.

## Benzene degradation, benzene => catechol (module M00548, complete in this genome)
1) Benzene <=> Phenol. Benzene + Oxygen + NADH + H+ <=> Phenol + NAD+ + H2O (R10042, EC 1.14.13.244). Catalysed by phenol/toluene 2-monooxygenase (NADH) P3/A3: LAB08_R22510; phenol/toluene 2-monooxygenase (NADH) P1/A1: LAB08_R22490; phenol/toluene 2-monooxygenase (NADH) P2/A2: LAB08_R22500; phenol/toluene 2-monooxygenase (NADH) P4/A4: LAB08_R22520; phenol/toluene 2-monooxygenase (NADH) P5/A5: LAB08_R22530; phenol/toluene 2-monooxygenase (NADH) P0/A0: LAB08_R22480.
2) Phenol <=> Catechol. Phenol + Oxygen + NADH + H+ <=> Catechol + NAD+ + H2O (R10043, EC 1.14.13.244). Catalysed by phenol/toluene 2-monooxygenase (NADH) P3/A3: LAB08_R22510; phenol/toluene 2-monooxygenase (NADH) P1/A1: LAB08_R22490; phenol/toluene 2-monooxygenase (NADH) P2/A2: LAB08_R22500; phenol/toluene 2-monooxygenase (NADH) P4/A4: LAB08_R22520; phenol/toluene 2-monooxygenase (NADH) P5/A5: LAB08_R22530; phenol/toluene 2-monooxygenase (NADH) P0/A0: LAB08_R22480.

## Reductive pentose phosphate cycle (Calvin cycle) (module M00165, partly present)
1) CO2 + D-Ribulose 1,5-bisphosphate <=> 3-Phospho-D-glycerate. Reaction R00024. No gene is listed for this step.
2) 3-Phospho-D-glycerate <=> 3-Phospho-D-glyceroyl phosphate. ATP + 3-Phospho-D-glycerate <=> ADP + 3-Phospho-D-glyceroyl phosphate (R01512, EC 2.7.2.3). Catalysed by phosphoglycerate kinase: LAB08_R56560.
3) 3-Phospho-D-glyceroyl phosphate <=> D-Glyceraldehyde 3-phosphate. D-Glyceraldehyde 3-phosphate + Orthophosphate + NAD+ <=> 3-Phospho-D-glyceroyl phosphate + NADH + H+ (R01061, EC 1.2.1.12). Catalysed by glyceraldehyde 3-phosphate dehydrogenase (phosphorylating): LAB08_R16980, gap (LAB08_R48300).
4) D-Glyceraldehyde 3-phosphate <=> Glycerone phosphate (R01015, EC 5.3.1.1). Catalysed by triosephosphate isomerase (TIM): LAB08_R07010.
5) D-Glyceraldehyde 3-phosphate + Glycerone phosphate <=> D-Fructose 1,6-bisphosphate. D-Fructose 1,6-bisphosphate <=> Glycerone phosphate + D-Glyceraldehyde 3-phosphate (R01068, EC 4.1.2.13). Catalysed by fructose-bisphosphate aldolase, class II: fba (LAB08_R56530).
6) D-Fructose 1,6-bisphosphate <=> D-Fructose 6-phosphate. D-Fructose 1,6-bisphosphate + H2O <=> D-Fructose 6-phosphate + Orthophosphate (R00762, EC 3.1.3.11). Catalysed by fructose-1,6-bisphosphatase I: LAB08_R03150.
7) D-Fructose 6-phosphate + D-Glyceraldehyde 3-phosphate <=> D-Erythrose 4-phosphate + D-Xylulose 5-phosphate. Reaction R01067 (LAB08_R23140, LAB08_R23150, LAB08_R23510, LAB08_R23520, tkt), as in step 8 of module M00004.
8) D-Erythrose 4-phosphate + Glycerone phosphate <=> Sedoheptulose 1,7-bisphosphate. Sedoheptulose 1,7-bisphosphate <=> Glycerone phosphate + D-Erythrose 4-phosphate (R01829, EC 4.1.2.13). Catalysed by fructose-bisphosphate aldolase, class II: fba.
9) From the product of step 7: D-Erythrose 4-phosphate + D-Fructose 6-phosphate <=> Sedoheptulose 7-phosphate + D-Glyceraldehyde 3-phosphate. Reaction R08575 (tal), as in step 7 of module M00004.
10) From the product of step 8: Sedoheptulose 1,7-bisphosphate <=> Sedoheptulose 7-phosphate. Reaction R01845. No gene is listed for this step.
11) Sedoheptulose 7-phosphate + D-Glyceraldehyde 3-phosphate <=> D-Ribose 5-phosphate + D-Xylulose 5-phosphate. Reaction R01641 (LAB08_R23140, LAB08_R23150, LAB08_R23510, LAB08_R23520, tkt), as in step 6 of module M00004.
12) D-Ribose 5-phosphate <=> D-Ribulose 5-phosphate. Reaction R01056 (rpiA), as in step 5 of module M00004.
13) From the product of step 11: D-Xylulose 5-phosphate <=> D-Ribulose 5-phosphate. Reaction R01529 (rpe), as in step 4 of module M00004.
14) D-Ribulose 5-phosphate <=> D-Ribulose 1,5-bisphosphate. Reaction R01523. No gene is listed for this step.

## Reductive citrate cycle (Arnon-Buchanan cycle) (module M00173, partly present)
1) Acetyl-CoA <=> Pyruvate. Reaction R01196 or R10866. No gene is listed for this step.
2) Pyruvate <=> Phosphoenolpyruvate. ATP + Pyruvate + H2O <=> AMP + Phosphoenolpyruvate + Orthophosphate (R00199, EC 2.7.9.2). Catalysed by pyruvate, water dikinase: ppsA (LAB08_R15670).
3) Phosphoenolpyruvate <=> Oxaloacetate. Orthophosphate + Oxaloacetate <=> H2O + Phosphoenolpyruvate + CO2 (R00345, EC 4.1.1.31). Catalysed by phosphoenolpyruvate carboxylase: ppc (LAB08_R10550).
* Alternative to steps 2-3: Pyruvate <=> Oxaloacetate. ATP + Pyruvate + HCO3- <=> ADP + Orthophosphate + Oxaloacetate (R00344, EC 6.4.1.1). Catalysed by pyruvate carboxylase subunit A: LAB08_R59840; pyruvate carboxylase subunit B: oadA (LAB08_R59830).
4) Oxaloacetate <=> (S)-Malate. Reaction R00342. No gene is listed for this step.
5) (S)-Malate <=> Fumarate. Reaction R01082 (LAB08_R49090, LAB08_R07740, LAB08_R14800), as in step 7 of module M00982.
6) Fumarate <=> Succinate. Reaction R02164 (LAB08_R45160, LAB08_R45150, sdhC, sdhD), as in step 6 of module M00982.
7) Succinate <=> Succinyl-CoA. ATP + Succinate + CoA <=> ADP + Orthophosphate + Succinyl-CoA (R00405, EC 6.2.1.5). Catalysed by succinyl-CoA synthetase alpha subunit: sucD (LAB08_R45100); succinyl-CoA synthetase beta subunit: sucC (LAB08_R45110).
8) Succinyl-CoA <=> 2-Oxoglutarate. Reaction R01197. No gene is listed for this step.
9) 2-Oxoglutarate <=> Isocitrate. Isocitrate + NADP+ <=> 2-Oxoglutarate + CO2 + NADPH + H+ (R00267, EC 1.1.1.42). Catalysed by isocitrate dehydrogenase: icd (LAB08_R39310), LAB08_R39330.
10) Isocitrate <=> cis-Aconitate. Isocitrate <=> cis-Aconitate + H2O (R01900, EC 4.2.1.3). Catalysed by aconitate hydratase: acnA; aconitate hydratase 2 / 2-methylisocitrate dehydratase: acnB.
11) cis-Aconitate <=> Citrate. Citrate <=> cis-Aconitate + H2O (R01325, EC 4.2.1.3). Catalysed by aconitate hydratase: acnA; aconitate hydratase 2 / 2-methylisocitrate dehydratase: acnB.
12) Citrate <=> (3S)-Citryl-CoA. Reaction R01322. No gene is listed for this step.
13) (3S)-Citryl-CoA <=> Oxaloacetate + Acetyl-CoA. Reaction R00354. No gene is listed for this step.

## Phenylacetate degradation, phenylaxetate => acetyl-CoA/succinyl-CoA (module M00878, partly present)
1) Phenylacetic acid <=> Phenylacetyl-CoA. ATP + Phenylacetic acid + CoA <=> AMP + Diphosphate + Phenylacetyl-CoA (R02539, EC 6.2.1.30). Catalysed by phenylacetate-CoA ligase: paaF (LAB08_R41770).
2) Phenylacetyl-CoA <=> 2-(1,2-Epoxy-1,2-dihydrophenyl)acetyl-CoA. Phenylacetyl-CoA + Oxygen + NADPH + H+ <=> 2-(1,2-Epoxy-1,2-dihydrophenyl)acetyl-CoA + H2O + NADP+ (R09838, EC 1.14.13.149). Catalysed by ring-1,2-phenylacetyl-CoA epoxidase subunit PaaA: paaA (LAB08_R41870); ring-1,2-phenylacetyl-CoA epoxidase subunit PaaB: paaB (LAB08_R41880); ring-1,2-phenylacetyl-CoA epoxidase subunit PaaC: paaC (LAB08_R41890); ring-1,2-phenylacetyl-CoA epoxidase subunit PaaD: paaJ (LAB08_R41900); ring-1,2-phenylacetyl-CoA epoxidase subunit PaaE: paaK (LAB08_R41910).
3) 2-(1,2-Epoxy-1,2-dihydrophenyl)acetyl-CoA <=> 2-Oxepin-2(3H)-ylideneacetyl-CoA (R09837, EC 5.3.3.18). Catalysed by 2-(1,2-epoxy-1,2-dihydrophenyl)acetyl-CoA isomerase: LAB08_R27870, LAB08_R41730.
4) 2-Oxepin-2(3H)-ylideneacetyl-CoA <=> 3-Oxo-5,6-dehydrosuberyl-CoA semialdehyde. 2-Oxepin-2(3H)-ylideneacetyl-CoA + H2O <=> 3-Oxo-5,6-dehydrosuberyl-CoA semialdehyde (R09836, EC 3.3.2.12). Catalysed by oxepin-CoA hydrolase / 3-oxo-5,6-dehydrosuberyl-CoA semialdehyde dehydrogenase: paaZ (LAB08_R41920).
5) 3-Oxo-5,6-dehydrosuberyl-CoA semialdehyde <=> 3-Oxo-5,6-dehydrosuberyl-CoA. 3-Oxo-5,6-dehydrosuberyl-CoA semialdehyde + NADP+ + H2O <=> 3-Oxo-5,6-dehydrosuberyl-CoA + NADPH + H+ (R09820, EC 1.2.1.91). Catalysed by oxepin-CoA hydrolase / 3-oxo-5,6-dehydrosuberyl-CoA semialdehyde dehydrogenase: paaZ.
6) 3-Oxo-5,6-dehydrosuberyl-CoA <=> 5-Carboxy-2-pentenoyl-CoA. 3-Oxo-5,6-dehydrosuberyl-CoA + CoA <=> 5-Carboxy-2-pentenoyl-CoA + Acetyl-CoA (R09839, EC 2.3.1.223). Catalysed by 2-(1,2-epoxy-1,2-dihydrophenyl)acetyl-CoA isomerase: LAB08_R27870, LAB08_R41730.
7) 5-Carboxy-2-pentenoyl-CoA <=> (3S)-3-Hydroxyadipyl-CoA. 5-Carboxy-2-pentenoyl-CoA + H2O <=> (3S)-3-Hydroxyadipyl-CoA (R06942, EC 4.2.1.17). Catalysed by enoyl-CoA hydratase: LAB08_R27350, LAB08_R41720; 3-hydroxyacyl-CoA dehydrogenase / enoyl-CoA hydratase / 3-hydroxybutyryl-CoA epimerase: LAB08_R43840; 3-hydroxyacyl-CoA dehydrogenase / enoyl-CoA hydratase / 3-hydroxybutyryl-CoA epimerase / enoyl-CoA isomerase: fadB.
8) (3S)-3-Hydroxyadipyl-CoA <=> 3-Oxoadipyl-CoA. (3S)-3-Hydroxyadipyl-CoA + NAD+ <=> 3-Oxoadipyl-CoA + NADH + H+ (R06941, EC 1.1.1.157, 1.1.1.35). Catalysed by 3-hydroxybutyryl-CoA dehydrogenase: LAB08_R19280, paaC (LAB08_R41740); 3-hydroxyacyl-CoA dehydrogenase / enoyl-CoA hydratase / 3-hydroxybutyryl-CoA epimerase: LAB08_R43840; 3-hydroxyacyl-CoA dehydrogenase / enoyl-CoA hydratase / 3-hydroxybutyryl-CoA epimerase / enoyl-CoA isomerase: fadB.
9) 3-Oxoadipyl-CoA <=> Succinyl-CoA. Succinyl-CoA + Acetyl-CoA <=> CoA + 3-Oxoadipyl-CoA (R00829, EC 2.3.1.16, 2.3.1.174). Catalysed by acetyl-CoA acyltransferase: LAB08_R14770, fadA; 3-oxoadipyl-CoA thiolase: pcaF (LAB08_R12040), pcaF (LAB08_R41760).

## Catechol meta-cleavage, catechol => acetyl-CoA / 4-methylcatechol => propanoyl-CoA (module M00569, partly present)
1) Catechol <=> 2-Hydroxymuconate semialdehyde. Reaction R00816. No gene is listed for this step.
2) 2-Hydroxymuconate semialdehyde <=> 2-Hydroxymuconate. Reaction R02762. No gene is listed for this step.
3) 2-Hydroxymuconate <=> gamma-Oxalocrotonate (R03966, EC 5.3.2.6). Catalysed by 4-oxalocrotonate tautomerase: LAB08_R02650, LAB08_R53070.
4) gamma-Oxalocrotonate <=> 2-Hydroxy-2,4-pentadienoate. Reaction R02602. No gene is listed for this step.
5) 2-Hydroxy-2,4-pentadienoate <=> 4-Hydroxy-2-oxopentanoate. 2-Hydroxy-2,4-pentadienoate + H2O <=> 4-Hydroxy-2-oxopentanoate (R02601, EC 4.2.1.80). Catalysed by 2-oxopent-4-enoate/cis-2-oxohex-4-enoate hydratase: dmpE (LAB08_R28780), LAB08_R40970.
6) 4-Hydroxy-2-oxopentanoate <=> Pyruvate + Acetaldehyde. Acetaldehyde + Pyruvate <=> 4-Hydroxy-2-oxopentanoate (R00750, EC 4.1.3.39). Catalysed by 4-hydroxy 2-oxovalerate aldolase: dmpG (LAB08_R28800); 4-hydroxy-2-oxovalerate/4-hydroxy-2-oxohexanoate aldolase: dmpG (LAB08_R40950).
7) Acetaldehyde <=> Acetyl-CoA. Acetaldehyde + CoA + NAD+ <=> Acetyl-CoA + NADH + H+ (R00228, EC 1.2.1.10). Catalysed by acetaldehyde dehydrogenase: LAB08_R28790; acetaldehyde/propanal dehydrogenase: LAB08_R40960.
8) New starting compound: 4-Methylcatechol <=> 2-Hydroxy-5-methyl-cis,cis-muconic semialdehyde. Reaction R05295. No gene is listed for this step.
9) 2-Hydroxy-5-methyl-cis,cis-muconic semialdehyde <=> 2-Hydroxy-5-methyl-cis,cis-muconate. Reaction R05353. No gene is listed for this step.
10) 2-Hydroxy-5-methyl-cis,cis-muconate <=> 2-Oxo-5-methyl-cis-muconate (R05389, EC 5.3.2.6). Catalysed by 4-oxalocrotonate tautomerase: LAB08_R02650, LAB08_R53070.
11) 2-Oxo-5-methyl-cis-muconate <=> 2-Hydroxy-cis-hex-2,4-dienoate. Reaction R05374. No gene is listed for this step.
12) 2-Hydroxy-cis-hex-2,4-dienoate <=> 4-Hydroxy-2-oxohexanoic acid. 2-Hydroxy-cis-hex-2,4-dienoate + H2O <=> 4-Hydroxy-2-oxohexanoic acid (R05864, EC 4.2.1.132). Catalysed by 2-oxopent-4-enoate/cis-2-oxohex-4-enoate hydratase: dmpE, LAB08_R40970.
13) 4-Hydroxy-2-oxohexanoic acid <=> Pyruvate + Propanal. Propanal + Pyruvate <=> 4-Hydroxy-2-oxohexanoic acid (R05298, EC 4.1.3.43). Catalysed by 4-hydroxy-2-oxovalerate/4-hydroxy-2-oxohexanoate aldolase: dmpG.
14) Propanal <=> Propanoyl-CoA. Propanal + NAD+ + CoA <=> Propanoyl-CoA + NADH + H+ (R09097, EC 1.2.1.87). Catalysed by acetaldehyde/propanal dehydrogenase: LAB08_R40960.

## Formaldehyde assimilation, serine pathway (module M00346, partly present)
1) Glycine <=> L-Serine. 5,10-Methylenetetrahydrofolate + Glycine + H2O <=> Tetrahydrofolate + L-Serine (R00945, EC 2.1.2.1). Catalysed by glycine hydroxymethyltransferase: LAB08_R38930, LAB08_R52870, LAB08_R56090.
2) L-Serine <=> Hydroxypyruvate. Reaction R00588. No gene is listed for this step.
3) Hydroxypyruvate <=> D-Glycerate. D-Glycerate + NAD+ <=> Hydroxypyruvate + NADH + H+ (R01388, EC 1.1.1.29, 1.1.1.81). Catalysed by glycerate dehydrogenase: LAB08_R18670, LAB08_R51100; glyoxylate/hydroxypyruvate/2-ketogluconate reductase: LAB08_R08450; glyoxylate/hydroxypyruvate reductase: LAB08_R42460.
4) D-Glycerate <=> 2-Phospho-D-glycerate. D-Glycerate + ATP <=> 2-Phospho-D-glycerate + ADP (R08572, EC 2.7.1.165). Catalysed by glycerate 2-kinase: LAB08_R26830; glycerate 2-kinase: LAB08_R45360.
5) 2-Phospho-D-glycerate <=> Phosphoenolpyruvate. 2-Phospho-D-glycerate <=> Phosphoenolpyruvate + H2O (R00658, EC 4.2.1.11). Catalysed by enolase 1/2/3: eno (LAB08_R11040).
6) Phosphoenolpyruvate <=> Oxaloacetate. Reaction R00345 (ppc), as in step 3 of module M00173.
7) Oxaloacetate <=> (S)-Malate. Reaction R00342. No gene is listed for this step.
8) (S)-Malate <=> L-Malyl-CoA. Reaction R01256. No gene is listed for this step.
9) L-Malyl-CoA <=> Glyoxylate. Reaction R00473. No gene is listed for this step.
10) Glyoxylate <=> Glycine. Reaction R00588. No gene is listed for this step.

## Trans-cinnamate degradation, trans-cinnamate => acetyl-CoA (module M00545, partly present)
1) trans-Cinnamate <=> cis-3-(3-Carboxyethenyl)-3,5-cyclohexadiene-1,2-diol. trans-Cinnamate + Oxygen + NADH + H+ <=> cis-3-(3-Carboxyethenyl)-3,5-cyclohexadiene-1,2-diol + NAD+ (R06783, EC 1.14.12.19). Catalysed by 3-phenylpropionate/trans-cinnamate dioxygenase ferredoxin reductase component: LAB08_R24570.
2) cis-3-(3-Carboxyethenyl)-3,5-cyclohexadiene-1,2-diol <=> trans-2,3-Dihydroxycinnamate. Reaction R06785. No gene is listed for this step.
3) From the substrate of step 1: trans-Cinnamate => trans-3-Hydroxycinnamate. Reaction R06781. No gene is listed for this step.
4) trans-3-Hydroxycinnamate <=> trans-2,3-Dihydroxycinnamate. trans-3-Hydroxycinnamate + Oxygen + NADH + H+ <=> trans-2,3-Dihydroxycinnamate + H2O + NAD+ (R06787, EC 1.14.13.127). Catalysed by 3-(3-hydroxy-phenyl)propionate hydroxylase: LAB08_R22140.
5) trans-2,3-Dihydroxycinnamate <=> 2-Hydroxy-6-ketononatrienedioate. Reaction R06788. No gene is listed for this step.
6) 2-Hydroxy-6-ketononatrienedioate <=> 2-Hydroxy-2,4-pentadienoate. Reaction R06789. No gene is listed for this step.
7) 2-Hydroxy-2,4-pentadienoate <=> 4-Hydroxy-2-oxopentanoate. Reaction R02601 (dmpE, LAB08_R40970), as in step 5 of module M00569.
8) 4-Hydroxy-2-oxopentanoate <=> Acetaldehyde. Reaction R00750 (dmpG), as in step 6 of module M00569.
9) Acetaldehyde <=> Acetyl-CoA. Reaction R00228 (LAB08_R28790, LAB08_R40960), as in step 7 of module M00569.

## Ectoine biosynthesis, aspartate => ectoine (module M00033, partly present)
1) L-Aspartate <=> 4-Phospho-L-aspartate. ATP + L-Aspartate <=> ADP + 4-Phospho-L-aspartate (R00480, EC 2.7.2.4). Catalysed by aspartate kinase: LAB08_R47350.
2) 4-Phospho-L-aspartate <=> L-Aspartate 4-semialdehyde. L-Aspartate 4-semialdehyde + Orthophosphate + NADP+ <=> 4-Phospho-L-aspartate + NADPH + H+ (R02291, EC 1.2.1.11). Catalysed by aspartate-semialdehyde dehydrogenase: asd (LAB08_R17940).
3) L-Aspartate 4-semialdehyde <=> L-2,4-Diaminobutanoate. L-Glutamate + L-Aspartate 4-semialdehyde <=> 2-Oxoglutarate + L-2,4-Diaminobutanoate (R06977, EC 2.6.1.76). Catalysed by diaminobutyrate-2-oxoglutarate transaminase: LAB08_R35790.
4) L-2,4-Diaminobutanoate <=> N(gamma)-Acetyldiaminobutyrate. Reaction R06978. No gene is listed for this step.
5) N(gamma)-Acetyldiaminobutyrate <=> Ectoine. Reaction R06979. No gene is listed for this step.

## Further reactions
* Acetyl-CoA <=> Malonyl-CoA. ATP + Acetyl-CoA + HCO3- <=> ADP + Orthophosphate + Malonyl-CoA (R00742, EC 6.4.1.2). Catalysed by acetyl-CoA carboxylase, biotin carboxylase subunit: accC (LAB08_R05770); acetyl-CoA carboxylase carboxyl transferase subunit alpha: LAB08_R11000; acetyl-CoA carboxylase carboxyl transferase subunit beta: LAB08_R18000; acetyl-CoA carboxylase biotin carboxyl carrier protein: LAB08_R05780.
* 3-Hydroxypropionyl-CoA <=> Propenoyl-CoA. 3-Hydroxypropionyl-CoA <=> Propenoyl-CoA + H2O (R03045, EC 4.2.1.17). Catalysed by enoyl-CoA hydratase: LAB08_R27350, LAB08_R41720; 3-hydroxyacyl-CoA dehydrogenase / enoyl-CoA hydratase / 3-hydroxybutyryl-CoA epimerase: LAB08_R43840; 3-hydroxyacyl-CoA dehydrogenase / enoyl-CoA hydratase / 3-hydroxybutyryl-CoA epimerase / enoyl-CoA isomerase: fadB.
* Propenoyl-CoA <=> Propanoyl-CoA. Propanoyl-CoA + NADP+ <=> Propenoyl-CoA + NADPH + H+ (R00919, EC 1.3.1.-). Catalysed by acrylyl-CoA reductase (NADPH): LAB08_R26530.
* Acetoacetyl-CoA <=> (R)-3-Hydroxybutanoyl-CoA. (R)-3-Hydroxybutanoyl-CoA + NADP+ <=> Acetoacetyl-CoA + NADPH + H+ (R01977, EC 1.1.1.36). Catalysed by acetoacetyl-CoA reductase: phbB (LAB08_R43750).
